# Folate biosynthesis - Pseudomonas fluorescens UK4
KEGG pathway pfn00790
Organism: Pseudomonas fluorescens UK4 (Prokaryotes > Bacteria > other Gammaproteobacteria > Pseudomonas)
The steps and any description are KEGG's general ones. This genome's genes are matched to them by orthology.
Class: Metabolism > Metabolism of cofactors and vitamins

Tetrahydrofolate biosynthesis, GTP => THF (module M00126, complete in this genome):
Step 1: GTP => Formamidopyrimidine nucleoside triphosphate. GTP + H2O <=> Formamidopyrimidine nucleoside triphosphate (R00428, EC 3.5.4.16). Catalysed by GTP cyclohydrolase IA: HZ99_26835; GTP cyclohydrolase IB: HZ99_17370.
Step 2: Formamidopyrimidine nucleoside triphosphate => 2,5-Diaminopyrimidine nucleoside triphosphate. Formamidopyrimidine nucleoside triphosphate + H2O <=> 2,5-Diaminopyrimidine nucleoside triphosphate + Formate (R05046, EC 3.5.4.16). Catalysed by GTP cyclohydrolase IA: HZ99_26835; GTP cyclohydrolase IB: HZ99_17370.
Step 3: 2,5-Diaminopyrimidine nucleoside triphosphate <=> 2,5-Diamino-6-(5'-triphosphoryl-3',4'-trihydroxy-2'-oxopentyl)-amino-4-oxopyrimidine (R05048, EC 3.5.4.16). Catalysed by GTP cyclohydrolase IA: HZ99_26835; GTP cyclohydrolase IB: HZ99_17370.
Step 4: 2,5-Diamino-6-(5'-triphosphoryl-3',4'-trihydroxy-2'-oxopentyl)-amino-4-oxopyrimidine => 7,8-Dihydroneopterin 3'-triphosphate. 7,8-Dihydroneopterin 3'-triphosphate + H2O <=> 2,5-Diamino-6-(5'-triphosphoryl-3',4'-trihydroxy-2'-oxopentyl)-amino-4-oxopyrimidine (R04639, EC 3.5.4.16). Catalysed by GTP cyclohydrolase IA: HZ99_26835; GTP cyclohydrolase IB: HZ99_17370.
Step 5: 7,8-Dihydroneopterin 3'-triphosphate => Dihydroneopterin phosphate. Reaction R04638. No gene is listed for this step.
Step 6: Dihydroneopterin phosphate => 7,8-Dihydroneopterin. Reaction R04621. No gene is listed for this step.
- Alternative to steps 5-6: 7,8-Dihydroneopterin 3'-triphosphate => 7,8-Dihydroneopterin. 7,8-Dihydroneopterin 3'-triphosphate + 3 H2O <=> 7,8-Dihydroneopterin + 3 Orthophosphate (R04620, EC 3.1.3.1). Catalysed by alkaline phosphatase D: HZ99_12735.
Step 7: 7,8-Dihydroneopterin => 6-(Hydroxymethyl)-7,8-dihydropterin. 7,8-Dihydroneopterin <=> Glycolaldehyde + 6-(Hydroxymethyl)-7,8-dihydropterin (R03504, EC 4.1.2.25). Catalysed by 7,8-dihydroneopterin aldolase/epimerase/oxygenase: HZ99_14790.
Step 8: 6-(Hydroxymethyl)-7,8-dihydropterin => 6-Hydroxymethyl-7,8-dihydropterin diphosphate. ATP + 6-(Hydroxymethyl)-7,8-dihydropterin <=> AMP + 6-Hydroxymethyl-7,8-dihydropterin diphosphate (R03503, EC 2.7.6.3). Catalysed by 2-amino-4-hydroxy-6-hydroxymethyldihydropteridine diphosphokinase: HZ99_14785, HZ99_22320.
Step 9: From the product of step 7: 6-(Hydroxymethyl)-7,8-dihydropterin => Dihydropteroate. 6-(Hydroxymethyl)-7,8-dihydropterin + 4-Aminobenzoate <=> Dihydropteroate + H2O (R03066, EC 2.5.1.15). Catalysed by dihydropteroate synthase: folP (HZ99_22215).
Step 10: From the product of step 8: 6-Hydroxymethyl-7,8-dihydropterin diphosphate => Dihydropteroate. 6-Hydroxymethyl-7,8-dihydropterin diphosphate + 4-Aminobenzoate <=> Diphosphate + Dihydropteroate (R03067, EC 2.5.1.15). Catalysed by dihydropteroate synthase: folP.
Step 11: Dihydropteroate => Dihydrofolate. ATP + Dihydropteroate + L-Glutamate <=> ADP + Orthophosphate + Dihydrofolate (R02237, EC 6.3.2.12, 6.3.2.17). Catalysed by dihydrofolate synthase / folylpolyglutamate synthase: HZ99_07525.
Step 12: Dihydrofolate <=> Tetrahydrofolate. Tetrahydrofolate + NAD+ <=> Dihydrofolate + NADH + H+ (R00936, EC 1.5.1.3). Catalysed by dihydrofolate reductase: HZ99_16090; dihydromonapterin reductase / dihydrofolate reductase: HZ99_23000. Alternatively: Tetrahydrofolate + NADP+ <=> Dihydrofolate + NADPH + H+ (R00939, EC 1.5.1.3). Catalysed by dihydrofolate reductase: HZ99_16090; dihydromonapterin reductase / dihydrofolate reductase: HZ99_23000.

PreQ1 biosynthesis, GTP => 7-Aminomethyl-7-deazaguanine (module M00988, complete in this genome):
Step 1: GTP => Formamidopyrimidine nucleoside triphosphate. Reaction R00428 (HZ99_26835, HZ99_17370), as in step 1 of module M00126.
Step 2: Formamidopyrimidine nucleoside triphosphate => 2,5-Diaminopyrimidine nucleoside triphosphate. Reaction R05046 (HZ99_26835, HZ99_17370), as in step 2 of module M00126.
Step 3: 2,5-Diaminopyrimidine nucleoside triphosphate => 2,5-Diamino-6-(5'-triphosphoryl-3',4'-trihydroxy-2'-oxopentyl)-amino-4-oxopyrimidine. Reaction R05048 (HZ99_26835, HZ99_17370), as in step 3 of module M00126.
Step 4: 2,5-Diamino-6-(5'-triphosphoryl-3',4'-trihydroxy-2'-oxopentyl)-amino-4-oxopyrimidine => 7,8-Dihydroneopterin 3'-triphosphate. Reaction R04639 (HZ99_26835, HZ99_17370), as in step 4 of module M00126.
Step 5: 7,8-Dihydroneopterin 3'-triphosphate => 6-Carboxy-5,6,7,8-tetrahydropterin. 7,8-Dihydroneopterin 3'-triphosphate + H2O <=> 6-Carboxy-5,6,7,8-tetrahydropterin + Acetaldehyde + Triphosphate (R09959, EC 4.1.2.50). Catalysed by 6-pyruvoyltetrahydropterin/6-carboxytetrahydropterin synthase: HZ99_06680.
Step 6: 6-Carboxy-5,6,7,8-tetrahydropterin => 7-Carboxy-7-carbaguanine. 6-Carboxy-5,6,7,8-tetrahydropterin <=> 7-Carboxy-7-carbaguanine + Ammonia (R10002, EC 4.3.99.3). Catalysed by 7-carboxy-7-deazaguanine synthase: HZ99_10570.
Step 7: 7-Carboxy-7-carbaguanine => 7-Cyano-7-carbaguanine. 2 ATP + Ammonia + 7-Carboxy-7-carbaguanine <=> 2 AMP + 2 Diphosphate + 7-Cyano-7-carbaguanine (R09978, EC 6.3.4.20). Catalysed by 7-cyano-7-deazaguanine synthase: HZ99_10565.
Step 8: 7-Cyano-7-carbaguanine => 7-Aminomethyl-7-carbaguanine. 7-Aminomethyl-7-carbaguanine + 2 NADP+ <=> 7-Cyano-7-carbaguanine + 2 NADPH + 2 H+ (R07605, EC 1.7.1.13). Catalysed by 7-cyano-7-deazaguanine reductase: HZ99_08030.

Molybdenum cofactor biosynthesis, GTP => molybdenum cofactor (module M00880, partly present):
Step 1: GTP => (8S)-3',8-Cyclo-7,8-dihydroguanosine 5'-triphosphate. GTP + S-Adenosyl-L-methionine + Reduced acceptor <=> (8S)-3',8-Cyclo-7,8-dihydroguanosine 5'-triphosphate + 5'-Deoxyadenosine + L-Methionine + Acceptor (R09394, EC 4.1.99.22). Catalysed by GTP 3',8-cyclase: HZ99_09090.
Step 2: (8S)-3',8-Cyclo-7,8-dihydroguanosine 5'-triphosphate => Precursor Z. (8S)-3',8-Cyclo-7,8-dihydroguanosine 5'-triphosphate + H2O <=> Precursor Z + Diphosphate (R11372, EC 4.6.1.17). Catalysed by cyclic pyranopterin monophosphate synthase: moaC (HZ99_11895).
Step 3: Precursor Z => Molybdopterin. Precursor Z + 2 Thiocarboxy-[sulfur-carrier protein] <=> Molybdopterin + 2 Sulfur-carrier protein (R09395, EC 2.8.1.12). Catalysed by molybdopterin synthase catalytic subunit: HZ99_11885.
Step 4: Molybdopterin => Adenylated molybdopterin. Reaction R09726. No gene is listed for this step.
Step 5: Adenylated molybdopterin => Molybdoenzyme molybdenum cofactor. Adenylated molybdopterin + Molybdate <=> Molybdoenzyme molybdenum cofactor + AMP + H2O (R09735, EC 2.10.1.1). Catalysed by molybdopterin molybdotransferase: HZ99_02000, HZ99_27595.

Further reactions:
- GTP => 2,5-Diamino-6-(5-phospho-D-ribosylamino)pyrimidin-4(3H)-one. GTP + 4 H2O <=> Formate + 2,5-Diamino-6-(5-phospho-D-ribosylamino)pyrimidin-4(3H)-one + 2 Orthophosphate (R00425, EC 3.5.4.25). Catalysed by GTP cyclohydrolase II: HZ99_14130, HZ99_23360; 3,4-dihydroxy 2-butanone 4-phosphate synthase / GTP cyclohydrolase II: HZ99_14155.
- 7,8-Dihydroneopterin 3'-triphosphate => 6-Pyruvoyltetrahydropterin. 7,8-Dihydroneopterin 3'-triphosphate <=> 6-Pyruvoyltetrahydropterin + Triphosphate (R04286, EC 4.2.3.12). Catalysed by 6-pyruvoyltetrahydropterin/6-carboxytetrahydropterin synthase: HZ99_06680.
- 7,8-Dihydroneopterin 3'-triphosphate <=> 7,8-Dihydromonapterin 3'-triphosphate (R11082, EC 5.1.99.7). Catalysed by D-erythro-7,8-dihydroneopterin triphosphate epimerase: folX (HZ99_22995).
- 7,8-Dihydroneopterin => 7,8-Dihydroxanthopterin. 7,8-Dihydroneopterin + Oxygen <=> 7,8-Dihydroxanthopterin + Formate + Glycolaldehyde (R11037, EC 1.13.11.81). Catalysed by 7,8-dihydroneopterin aldolase/epimerase/oxygenase: HZ99_14790.
- 7,8-Dihydroneopterin <=> 7,8-Dihydromonapterin (R11073, EC 5.1.99.8). Catalysed by 7,8-dihydroneopterin aldolase/epimerase/oxygenase: HZ99_14790.
- 7,8-Dihydromonapterin => 5,6,7,8-Tetrahydromonapterin. 5,6,7,8-Tetrahydromonapterin + NADP+ <=> 7,8-Dihydromonapterin + NADPH + H+ (R11019, EC 1.5.1.50). Catalysed by dihydromonapterin reductase / dihydrofolate reductase: HZ99_23000.
- Dihydrofolate <=> Folate. Dihydrofolate + NAD+ <=> Folate + NADH + H+ (R02235, EC 1.5.1.3). Catalysed by dihydrofolate reductase: HZ99_16090.
- Folate => Tetrahydrofolate. Tetrahydrofolate + 2 NAD+ <=> Folate + 2 NADH + 2 H+ (R00937, EC 1.5.1.3). Catalysed by dihydrofolate reductase: HZ99_16090.
- Tetrahydrofolate <=> THF-L-glutamate. ATP + Tetrahydrofolate + L-Glutamate <=> ADP + Orthophosphate + THF-L-glutamate (R00942, EC 6.3.2.17). Catalysed by dihydrofolate synthase / folylpolyglutamate synthase: HZ99_07525.
- Folate => Tetrahydrofolate. Tetrahydrofolate + 2 NADP+ <=> Folate + 2 NADPH + 2 H+ (R00940, EC 1.5.1.3). Catalysed by dihydrofolate reductase: HZ99_16090.
- Dihydrofolate <=> Folate. Dihydrofolate + NADP+ <=> Folate + NADPH + H+ (R02236, EC 1.5.1.3). Catalysed by dihydrofolate reductase: HZ99_16090.
- Tetrahydrobiopterin => 4a-Hydroxytetrahydrobiopterin. L-Phenylalanine + Tetrahydrobiopterin + Oxygen <=> L-Tyrosine + 4a-Hydroxytetrahydrobiopterin (R07211, EC 1.14.16.1). Catalysed by phenylalanine-4-hydroxylase: phhA (HZ99_25770).
- 4a-Hydroxytetrahydrobiopterin => Dihydrobiopterin. 4a-Hydroxytetrahydrobiopterin <=> Dihydrobiopterin + H2O (R04734, EC 4.2.1.96). Catalysed by 4a-hydroxytetrahydrobiopterin dehydratase: phhB (HZ99_25765).
- 7,8-Dihydrobiopterin => Tetrahydrobiopterin. Tetrahydrobiopterin + NADP+ <=> 7,8-Dihydrobiopterin + NADPH + H+ (R11765, EC 1.5.1.3). Catalysed by dihydrofolate reductase: HZ99_16090.
- Molybdoenzyme molybdenum cofactor => Cytidylyl molybdenum cofactor. Molybdoenzyme molybdenum cofactor + CTP <=> Cytidylyl molybdenum cofactor + Diphosphate (R11582, EC 2.7.7.76). Catalysed by molybdenum cofactor cytidylyltransferase: HZ99_09185, HZ99_13830.
- Chorismate => 4-Amino-4-deoxychorismate. Chorismate + L-Glutamine <=> 4-Amino-4-deoxychorismate + L-Glutamate (R01716, EC 2.6.1.85). Catalysed by para-aminobenzoate synthetase component I: pabB (HZ99_08685).
- 4-Amino-4-deoxychorismate => 4-Aminobenzoate. 4-Amino-4-deoxychorismate <=> 4-Aminobenzoate + Pyruvate (R05553, EC 4.1.3.38). Catalysed by 4-amino-4-deoxychorismate lyase: HZ99_09120.
- THF-polyglutamate <=> THF-polyglutamate. ATP + THF-polyglutamate(n) + L-Glutamate <=> ADP + Orthophosphate + THF-polyglutamate(n+1) (R04241, EC 6.3.2.17). Catalysed by dihydrofolate synthase / folylpolyglutamate synthase: HZ99_07525.

Other genes on the map:
- [EC:3.1.3.1]
- HZ99_04450: molybdenum cofactor biosynthesis protein
- HZ99_01995: molybdopterin biosynthesis protein
- HZ99_27590: molybdopterin biosynthesis protein
- HZ99_27585: molybdopterin-guanine dinucleotide biosynthesis protein

Modules complete in this genome:
- Tetrahydrofolate biosynthesis, GTP => THF (M00126)
- PreQ1 biosynthesis, GTP => 7-Aminomethyl-7-deazaguanine (M00988)
